HISTIDINE METABOLISM in an organism or community that the file does not name
Subsystem of reduced_model_S14 (LewisLabUCSD/iCHO3K), a genome-scale metabolic model of an organism or community that the file does not name. It holds 3 reactions and 2 genes.

- 3 h2o + 4-imidazolone-5-propanoate <=> H+ + ammonium + 4-oxoglutaramate + formate in the cytosol. non-enzymatic, no gene assigned.
- h2o + 4-imidazolone-5-propanoate => H+ + n-formimidoyl-l-glutamate in the cytosol. imidazolonepropionase (EC 3.5.2, 3.5.2.7), encoded by Amdhd1.
- H+ + 5,6,7,8-tetrahydrofolate + n-formimidoyl-l-glutamate => l-glutamate(1-) + 5-formiminotetrahydrofolate in the cytosol. Glutamate formimidoyltransferase (EC 2.1.2.5, 4.3.1.4), encoded by Ftcd.